De Novo Triacylglycerol Biosynthesis TG(14:0/18:3(9Z,12Z,15Z)/20:3(5Z,8Z,11Z)) (SMP0085562, PW086581)

Organism: Caenorhabditis elegans
Category: Metabolite Pathway / Metabolic

Steps:
1. NADH + Dihydroxyacetone phosphate + Hydrogen Ion => NAD + Glycerol 3-phosphate; catalyst: Glycerol-3-phosphate dehydrogenase [NAD(+)], cytoplasmic (gpdh-2)
2. Tetradecanoyl-CoA + Glycerol 3-phosphate => Coenzyme A + LPA(14:0/0:0); catalyst: Probable glycerol-3-phosphate acyltransferase, mitochondrial (acl-6)
3. Transport: LPA(14:0/0:0) [Mitochondrial Outer Membrane] => LPA(14:0/0:0) [Endoplasmic Reticulum Membrane]
4. alpha-Linolenoyl-CoA + LPA(14:0/0:0) => Coenzyme A + PA(14:0/18:3(9Z,12Z,15Z)); catalyst: Putative 1-acyl-sn-glycerol-3-phosphate acyltransferase acl-1 (acl-1)
5. Water + PA(14:0/18:3(9Z,12Z,15Z)) => DG(14:0/18:3(9Z,12Z,15Z)/0:0) + Phosphate; catalyst: LiPIN (Mammalian lipodystrophy associated) homolog (lpin-1)
6. DG(14:0/18:3(9Z,12Z,15Z)/0:0) + Meadoyl-CoA => Coenzyme A + TG(14:0/18:3(9Z,12Z,15Z)/20:3(5Z,8Z,11Z)); catalyst: O-acyltransferase (mboa-2)

Linked pathways:
Glycolysis via Dihydroxyacetone phosphate

Proteins:
Probable glycerol-3-phosphate dehydrogenase 2 (gpdh-2, P34517); O-acyltransferase (mboa-2, Q9NCE1); LiPIN (Mammalian lipodystrophy associated) homolog (lpin-1, Q9XXT5); Putative 1-acyl-sn-glycerol-3-phosphate acyltransferase acl-1 (acl-1, Q93841); Probable glycerol-3-phosphate acyltransferase, mitochondrial (acl-6, Q22949)

Metabolites:
Coenzyme A; DG(14:0/18:3(9Z,12Z,15Z)/0:0); Dihydroxyacetone phosphate; Glycerol 3-phosphate; Hydrogen Ion; LPA(14:0/0:0); Meadoyl-CoA; NAD; NADH; PA(14:0/18:3(9Z,12Z,15Z)); Phosphate; TG(14:0/18:3(9Z,12Z,15Z)/20:3(5Z,8Z,11Z)); Tetradecanoyl-CoA; Water; alpha-Linolenoyl-CoA

Description:
A triglyceride (TG, triacylglycerol, TAG, or triacylglyceride) is an ester derived from glycerol and three fatty acids. Triglycerides are the main constituents of body fat in humans and other animals, as well as vegetable fat (Wikipedia). De novo biosynthesis of triglycerides is also known as the phosphatidic acid pathway. All membrane-localized enzymes are coloured dark green in the image. First, dihydroxyacetone phosphate (or glycerone phosphate) from glycolysis is used by the cytoplasmic enzyme glycerol-3-phosphate dehydrogenase [NAD(+)] to synthesize sn-glycerol 3-phosphate. Second, the mitochondrial outer membrane enzyme glycerol-3-phosphate acyltransferase esterifies an acyl-group to the sn-1 position of sn-glycerol 3-phosphate to form 1-acyl-sn-glycerol 3-phosphate (lysophosphatidic acid or LPA). The next three steps are localized to the endoplasmic reticulum membrane. The enzyme 1-acyl-sn-glycerol-3-phosphate acyltransferase converts LPA into phosphatidic acid (1,2-diacyl-sn-glycerol 3-phosphate) by esterifying an acyl-group to the sn-2 position of the glycerol backbone. Next, phosphatidate phosphatase catalyzes the conversion of phosphatidic acid into diacylglycerol. Last, the enzyme diacylglycerol O-acyltransferase synthesizes triacylglycerol from diacylglycerol and a fatty acyl-CoA.

References:
PMID 8944226, PMID 28978773, PMID 26121959, PMID 7906398, PMID 9851916, PMID 11171173